# Metabolic pathways - Cryptomeria japonica (Japanese cedar) (part 4 of 8)
KEGG pathway cjf01100
Organism: Cryptomeria japonica (Japanese cedar) (Eukaryotes > Plants > other Seed plants > Cypress family)
Projected from a reference pathway through KEGG orthologs, so not all of it need apply to this organism.

## Purine degradation, xanthine => urea (module M00546, partly present)
(3) 5-Hydroxyisourate <=> 5-Hydroxy-2-oxo-4-ureido-2,5-dihydro-1H-imidazole-5-carboxylate. 5-Hydroxyisourate + H2O <=> 5-Hydroxy-2-oxo-4-ureido-2,5-dihydro-1H-imidazole-5-carboxylate (R06601, EC 3.5.2.17). Catalysed by 5-hydroxyisourate hydrolase / 2-oxo-4-hydroxy-4-carboxy-5-ureidoimidazoline decarboxylase: 131078601.
(4) 5-Hydroxy-2-oxo-4-ureido-2,5-dihydro-1H-imidazole-5-carboxylate <=> (S)-Allantoin. 5-Hydroxy-2-oxo-4-ureido-2,5-dihydro-1H-imidazole-5-carboxylate <=> (S)-Allantoin + CO2 (R06604, EC 4.1.1.97). Catalysed by 5-hydroxyisourate hydrolase / 2-oxo-4-hydroxy-4-carboxy-5-ureidoimidazoline decarboxylase: 131078601.
(5) (S)-Allantoin <=> Allantoate. (S)-Allantoin + H2O <=> Allantoate (R02425, EC 3.5.2.5). Catalysed by allantoinase: 131029433.
(6) Allantoate <=> Urea. Reaction R02422. No gene is listed for this step.

## Adenine ribonucleotide degradation, AMP => Urate (module M00958, partly present)
(1) AMP <=> IMP. AMP + H2O <=> IMP + Ammonia (R00181, EC 3.5.4.6). Catalysed by AMP deaminase: 131037665.
(2) IMP <=> Inosine. IMP + H2O <=> Inosine + Orthophosphate (R01126, EC 3.1.3.99, 3.1.3.-). Catalysed by IMP and pyridine-specific 5'-nucleotidase: 131041906.
(3) From the substrate of step 1: AMP <=> Adenosine. Reaction R00183. No gene is listed for this step.
(4) Adenosine <=> Inosine. Reaction R01560. No gene is listed for this step.
(5) Inosine <=> Hypoxanthine. Reaction R01863. No gene is listed for this step.
(6) Hypoxanthine <=> Xanthine. Hypoxanthine + NAD+ + H2O <=> Xanthine + NADH + H+ (R01768, EC 1.17.1.4). Catalysed by xanthine dehydrogenase/oxidase: 131079441. Alternatively: Hypoxanthine + Oxygen + H2O <=> Xanthine + Hydrogen peroxide (R01769, EC 1.17.3.2). Catalysed by xanthine dehydrogenase/oxidase: 131079441.
(7) Xanthine <=> Urate. Reaction R02103 (131079441), as in step 1 of module M00546. Alternatively: Reaction R02107 (131079441), as in step 1 of module M00546.

## Riboflavin biosynthesis, plants and bacteria, GTP => riboflavin/FMN/FAD (module M00125, partly present)
(1) GTP <=> 2,5-Diamino-6-(5-phospho-D-ribosylamino)pyrimidin-4(3H)-one. GTP + 4 H2O <=> Formate + 2,5-Diamino-6-(5-phospho-D-ribosylamino)pyrimidin-4(3H)-one + 2 Orthophosphate (R00425, EC 3.5.4.25). Catalysed by 3,4-dihydroxy 2-butanone 4-phosphate synthase / GTP cyclohydrolase II: 131049172, 131049182.
(2) 2,5-Diamino-6-(5-phospho-D-ribosylamino)pyrimidin-4(3H)-one <=> 5-Amino-6-(5'-phosphoribosylamino)uracil. Reaction R03459. No gene is listed for this step.
(3) 5-Amino-6-(5'-phosphoribosylamino)uracil <=> 5-Amino-6-(5'-phospho-D-ribitylamino)uracil. Reaction R03458. No gene is listed for this step.
(4) 5-Amino-6-(5'-phospho-D-ribitylamino)uracil <=> 5-Amino-6-(1-D-ribitylamino)uracil. 5-Amino-6-(5'-phospho-D-ribitylamino)uracil + H2O <=> 5-Amino-6-(1-D-ribitylamino)uracil + Orthophosphate (R07280, EC 3.1.3.104). Catalysed by FMN hydrolase / 5-amino-6-(5-phospho-D-ribitylamino)uracil phosphatase: 131049807; 5-amino-6-(5-phospho-D-ribitylamino)uracil phosphatase: 131049628.
(5) New starting compound: D-Ribulose 5-phosphate <=> L-3,4-Dihydroxybutan-2-one 4-phosphate. D-Ribulose 5-phosphate <=> L-3,4-Dihydroxybutan-2-one 4-phosphate + Formate (R07281, EC 4.1.99.12). Catalysed by 3,4-dihydroxy 2-butanone 4-phosphate synthase / GTP cyclohydrolase II: 131049172, 131049182.
(6) 5-Amino-6-(1-D-ribitylamino)uracil + L-3,4-Dihydroxybutan-2-one 4-phosphate <=> 6,7-Dimethyl-8-(D-ribityl)lumazine. Reaction R04457. No gene is listed for this step.
(7) 6,7-Dimethyl-8-(D-ribityl)lumazine <=> Riboflavin. 2 6,7-Dimethyl-8-(D-ribityl)lumazine <=> Riboflavin + 5-Amino-6-(1-D-ribitylamino)uracil (R00066, EC 2.5.1.9). Catalysed by riboflavin synthase: 131073816.
(8) Riboflavin <=> FMN. Reaction R00549. No gene is listed for this step.
(9) FMN <=> FAD. ATP + FMN <=> Diphosphate + FAD (R00161, EC 2.7.7.2). Catalysed by FAD synthetase: 131031277.

## Ubiquinone biosynthesis, eukaryotes, 4-hydroxybenzoate + polyprenyl-PP => ubiquinone (module M00128, partly present)
(1) 4-Hydroxybenzoate + all-trans-Polyprenyl diphosphate <=> 4-Hydroxy-3-polyprenylbenzoate. Reaction R05000. No gene is listed for this step.
(2) 4-Hydroxy-3-polyprenylbenzoate <=> 3,4-Dihydroxy-5-polyprenylbenzoate. 4-Hydroxy-3-polyprenylbenzoate + 2 Reduced [2Fe-2S] ferredoxin + Oxygen + 2 H+ <=> 3,4-Dihydroxy-5-polyprenylbenzoate + 2 Oxidized [2Fe-2S] ferredoxin + H2O (R08770, EC 1.14.15.45). Catalysed by 4-hydroxy-3-polyprenylbenzoate 5-hydroxylase / 2-methoxy-6-polyprenylphenol 4-hydroxylase: 131060082.
(3) 3,4-Dihydroxy-5-polyprenylbenzoate <=> 3-Methoxy-4-hydroxy-5-polyprenylbenzoate. 3,4-Dihydroxy-5-polyprenylbenzoate + S-Adenosyl-L-methionine <=> 3-Methoxy-4-hydroxy-5-polyprenylbenzoate + S-Adenosyl-L-homocysteine (R08771, EC 2.1.1.114). Catalysed by polyprenyldihydroxybenzoate methyltransferase / 3-demethylubiquinol 3-O-methyltransferase: 131075944.
(4) 3-Methoxy-4-hydroxy-5-polyprenylbenzoate <=> 2-Polyprenyl-6-methoxyphenol. 3-Methoxy-4-hydroxy-5-polyprenylbenzoate <=> 2-Polyprenyl-6-methoxyphenol + CO2 (R08772, EC 4.1.1.130). Catalysed by 4-hydroxy-3-methoxy-5-polyprenylbenzoate decarboxylase: 131031397.
(5) 2-Polyprenyl-6-methoxyphenol <=> 2-Methoxy-6-all-trans-polyprenyl-1,4-benzoquinol. 2-Polyprenyl-6-methoxyphenol + 2 Reduced [2Fe-2S] ferredoxin + Oxygen + 2 H+ <=> 2-Methoxy-6-all-trans-polyprenyl-1,4-benzoquinol + 2 Oxidized [2Fe-2S] ferredoxin + H2O (R13426, EC 1.14.15.46). Catalysed by 4-hydroxy-3-polyprenylbenzoate 5-hydroxylase / 2-methoxy-6-polyprenylphenol 4-hydroxylase: 131060082.
(6) 2-Methoxy-6-all-trans-polyprenyl-1,4-benzoquinol <=> 5-Methoxy-2-methyl-3-(all-trans-polyprenyl)benzene-1,4-diol. S-Adenosyl-L-methionine + 2-Methoxy-6-all-trans-polyprenyl-1,4-benzoquinol <=> S-Adenosyl-L-homocysteine + 5-Methoxy-2-methyl-3-(all-trans-polyprenyl)benzene-1,4-diol (R09737, EC 2.1.1.201). Catalysed by 2-methoxy-6-polyprenyl-1,4-benzoquinol methylase: 131027931.
(7) 5-Methoxy-2-methyl-3-(all-trans-polyprenyl)benzene-1,4-diol => 2-Polyprenyl-3-methyl-6-methoxy-1,4-benzoquinone. Reaction R13456. No gene is listed for this step.
(8) 2-Polyprenyl-3-methyl-6-methoxy-1,4-benzoquinone <=> 2-Polyprenyl-3-methyl-5-hydroxy-6-methoxy-1,4-benzoquinone. Reaction R13408. No gene is listed for this step.
(9) 2-Polyprenyl-3-methyl-5-hydroxy-6-methoxy-1,4-benzoquinone <=> Ubiquinone. 2-Polyprenyl-3-methyl-5-hydroxy-6-methoxy-1,4-benzoquinone + S-Adenosyl-L-methionine <=> Ubiquinone + S-Adenosyl-L-homocysteine (R08781, EC 2.1.1.64). Catalysed by polyprenyldihydroxybenzoate methyltransferase / 3-demethylubiquinol 3-O-methyltransferase: 131075944.

## Ascorbate biosynthesis, plants, fructose-6P => ascorbate (module M00114, partly present)
(1) D-Fructose 6-phosphate <=> D-Mannose 6-phosphate. D-Mannose 6-phosphate <=> D-Fructose 6-phosphate (R00772, EC 5.3.1.8). Catalysed by mannose-6-phosphate isomerase: 131042087, 131065567.
(2) D-Mannose 6-phosphate <=> D-Mannose 1-phosphate. Reaction R01818 (131030479, 131052125, 131875099), as in step 2 of module M01015.
(3) D-Mannose 1-phosphate <=> GDP-mannose. Reaction R00885. No gene is listed for this step.
(4) GDP-mannose <=> GDP-L-galactose. Reaction R00889. No gene is listed for this step.
(5) GDP-L-galactose <=> beta-L-Galactose 1-phosphate. Reaction R07678. No gene is listed for this step.
(6) beta-L-Galactose 1-phosphate <=> L-Galactose. beta-L-Galactose 1-phosphate + H2O <=> L-Galactose + Orthophosphate (R07674, EC 3.1.3.93). Catalysed by inositol-phosphate phosphatase / L-galactose 1-phosphate phosphatase: 131077724; inositol-phosphate phosphatase / L-galactose 1-phosphate phosphatase / histidinol-phosphatase: 131056799.
(7) L-Galactose <=> L-Galactono-1,4-lactone. L-Galactose + NAD+ <=> L-Galactono-1,4-lactone + NADH + H+ (R07675, EC 1.1.1.316). Catalysed by L-galactose dehydrogenase: 131077623.
(8) L-Galactono-1,4-lactone <=> Ascorbate. L-Galactono-1,4-lactone + 2 Ferricytochrome c <=> Ascorbate + 2 Ferrocytochrome c + 2 H+ (R00640, EC 1.3.2.3). Catalysed by L-galactono-1,4-lactone dehydrogenase: 131062627.

## Guanine ribonucleotide biosynthesis, IMP => GDP,GTP (module M00050, partly present)
(1) IMP <=> Xanthosine 5'-phosphate. IMP + NAD+ + H2O <=> Xanthosine 5'-phosphate + NADH + H+ (R01130, EC 1.1.1.205). Catalysed by IMP dehydrogenase: 131042701.
(2) Xanthosine 5'-phosphate <=> GMP. ATP + Xanthosine 5'-phosphate + Ammonia <=> AMP + Diphosphate + GMP (R01230, EC 6.3.5.2). Catalysed by GMP synthase (glutamine-hydrolysing): 131038735. Alternatively: ATP + Xanthosine 5'-phosphate + L-Glutamine + H2O <=> AMP + Diphosphate + GMP + L-Glutamate (R01231, EC 6.3.5.2). Catalysed by GMP synthase (glutamine-hydrolysing): 131038735.
(3) GMP <=> GDP. ATP + GMP <=> ADP + GDP (R00332, EC 2.7.4.8). Catalysed by guanylate kinase: 131064821.
(4) GDP <=> GTP. Reaction R00330. No gene is listed for this step.

## Siroheme biosynthesis, glutamyl-tRNA => siroheme (module M00846, partly present)
(1) L-Glutamyl-tRNA(Glu) <=> (S)-4-Amino-5-oxopentanoate. Reaction R04109. No gene is listed for this step.
(2) (S)-4-Amino-5-oxopentanoate <=> 5-Aminolevulinate. Reaction R02272. No gene is listed for this step.
(3) 5-Aminolevulinate <=> Porphobilinogen. 2 5-Aminolevulinate <=> Porphobilinogen + 2 H2O (R00036, EC 4.2.1.24). Catalysed by porphobilinogen synthase: 131034004.
(4) Porphobilinogen <=> Hydroxymethylbilane. 4 Porphobilinogen + H2O <=> Hydroxymethylbilane + 4 Ammonia (R00084, EC 2.5.1.61). Catalysed by hydroxymethylbilane synthase: 131063617.
(5) Hydroxymethylbilane <=> Uroporphyrinogen III. Hydroxymethylbilane <=> Uroporphyrinogen III + H2O (R03165, EC 4.2.1.75). Catalysed by uroporphyrinogen-III synthase: 131063011.
(6) Uroporphyrinogen III <=> Precorrin 2. 2 S-Adenosyl-L-methionine + Uroporphyrinogen III <=> 2 S-Adenosyl-L-homocysteine + Precorrin 2 (R03194, EC 2.1.1.107). Catalysed by uroporphyrin-III C-methyltransferase: 131034981.
(7) Precorrin 2 <=> Sirohydrochlorin. Reaction R03947. No gene is listed for this step.
(8) Sirohydrochlorin <=> Siroheme. Reaction R02864. No gene is listed for this step.

## Ornithine-ammonia cycle (module M00978, partly present)
(1) Ammonia <=> L-Glutamine. ATP + L-Glutamate + Ammonia <=> ADP + Orthophosphate + L-Glutamine (R00253, EC 6.3.1.2). Catalysed by glutamine synthetase: 131059860, 131059861.
(2) L-Glutamine <=> Carbamoyl phosphate. 2 ATP + L-Glutamine + HCO3- + H2O <=> 2 ADP + Orthophosphate + L-Glutamate + Carbamoyl phosphate (R00575, EC 6.3.5.5). Catalysed by carbamoyl-phosphate synthase large subunit: 131074402; carbamoyl-phosphate synthase small subunit: 131044149.
(3) Carbamoyl phosphate <=> L-Citrulline. Carbamoyl phosphate + L-Ornithine <=> Orthophosphate + L-Citrulline (R01398, EC 2.1.3.3). Catalysed by ornithine carbamoyltransferase: 131075929.
(4) L-Citrulline <=> N-(L-Arginino)succinate. Reaction R01954. No gene is listed for this step.
(5) N-(L-Arginino)succinate <=> L-Arginine. N-(L-Arginino)succinate <=> Fumarate + L-Arginine (R01086, EC 4.3.2.1). Catalysed by argininosuccinate lyase: 131038368.
(6) L-Arginine <=> CO2 + Ammonia. Reaction R13308. No gene is listed for this step.

## Pentose phosphate pathway, oxidative phase, glucose-6P => ribulose-5P (module M00006, partly present)
(1) beta-D-Glucose 6-phosphate <=> D-Glucono-1,5-lactone 6-phosphate. Reaction R02736 or R10907. No gene is listed for this step.
(2) D-Glucono-1,5-lactone 6-phosphate <=> 6-Phospho-D-gluconate. D-Glucono-1,5-lactone 6-phosphate + H2O <=> 6-Phospho-D-gluconate (R02035, EC 3.1.1.31). Catalysed by 6-phosphogluconolactonase: 131067018.
(3) 6-Phospho-D-gluconate <=> D-Ribulose 5-phosphate. 6-Phospho-D-gluconate + NADP+ <=> D-Ribulose 5-phosphate + CO2 + NADPH + H+ (R01528, EC 1.1.1.44). Catalysed by 6-phosphogluconate dehydrogenase: 131027967. Alternatively: 6-Phospho-D-gluconate + NAD+ <=> D-Ribulose 5-phosphate + CO2 + NADH + H+ (R10221, EC 1.1.1.343). Catalysed by 6-phosphogluconate dehydrogenase: 131027967.

## Keratan sulfate degradation (module M00079, partly present)
(1) Keratan sulfate <=> (Gal)2 (GlcNAc)2 (S)3. Reaction R07805. No gene is listed for this step.
(2) (Gal)2 (GlcNAc)2 (S)3 <=> (Gal)2 (GlcNAc)2 (S)2. Reaction R07806. No gene is listed for this step.
(3) (Gal)2 (GlcNAc)2 (S)2 <=> (Gal)1 (GlcNAc)2 (S)2. G01977 + H2O <=> G13073 + D-Galactose (R07807, EC 3.2.1.23). Catalysed by beta-galactosidase: 131029002.
(4) (Gal)1 (GlcNAc)2 (S)2 <=> (Gal)1 (GlcNAc)2 (S)1. Reaction R07808. No gene is listed for this step.
(5) (Gal)1 (GlcNAc)2 (S)1 <=> (Gal)1 (GlcNAc)1 (S)1. G13074 + H2O <=> G01391 + N-Acetyl-D-glucosamine (R07809, EC 3.2.1.52). Catalysed by hexosaminidase: 131053523, 131065635.
  Alternative to steps 4-5: (Gal)1 (GlcNAc)2 (S)2 <=> (Gal)1 (GlcNAc)1 (S)1. G13073 + H2O <=> G01391 + N-Acetyl-D-glucosamine 6-sulfate (R07810, EC 3.2.1.52). Catalysed by hexosaminidase: 131053523, 131065635.

## Lutein biosynthesis, plants, lycopene => lutein (module M01040, partly present)
(1) Lycopene <=> delta-Carotene (R06963, EC 5.5.1.18). Catalysed by lycopene epsilon-cyclase: 131050901.
(2) delta-Carotene <=> alpha-Carotene. Reaction R06962. No gene is listed for this step.
(3) alpha-Carotene <=> Zeinoxanthin. alpha-Carotene + 2 Reduced ferredoxin + H+ + Oxygen <=> Zeinoxanthin + 2 Oxidized ferredoxin + H2O (R07530, EC 1.14.-.-). Catalysed by beta-ring hydroxylase: 131048839.
(4) Zeinoxanthin <=> Lutein. Zeinoxanthin + [Reduced NADPH---hemoprotein reductase] + Oxygen <=> Lutein + [Oxidized NADPH---hemoprotein reductase] + H2O (R07531, EC 1.14.14.158). Catalysed by carotenoid epsilon hydroxylase: 131043582.

## Serine biosynthesis, glycerate-3P => serine (module M00020, partly present)
(1) 3-Phospho-D-glycerate <=> 3-Phosphonooxypyruvate. Reaction R01513. No gene is listed for this step.
(2) 3-Phosphonooxypyruvate <=> O-Phospho-L-serine. O-Phospho-L-serine + 2-Oxoglutarate <=> 3-Phosphonooxypyruvate + L-Glutamate (R04173, EC 2.6.1.52). Catalysed by phosphoserine aminotransferase: 131072569.
(3) O-Phospho-L-serine <=> L-Serine. O-Phospho-L-serine + H2O <=> L-Serine + Orthophosphate (R00582, EC 3.1.3.3). Catalysed by phosphoserine phosphatase: 131029621.

## Inositol phosphate metabolism, PI=> PIP2 => Ins(1,4,5)P3 => Ins(1,3,4,5)P4 (module M00130, partly present)
(1) 1-Phosphatidyl-D-myo-inositol <=> 1-Phosphatidyl-1D-myo-inositol 4-phosphate. ATP + 1-Phosphatidyl-D-myo-inositol <=> ADP + 1-Phosphatidyl-1D-myo-inositol 4-phosphate (R03361, EC 2.7.1.67). Catalysed by phosphatidylinositol 4-kinase A: 131065650; phosphatidylinositol 4-kinase B: 131065747.
(2) 1-Phosphatidyl-1D-myo-inositol 4-phosphate <=> 1-Phosphatidyl-D-myo-inositol 4,5-bisphosphate. ATP + 1-Phosphatidyl-1D-myo-inositol 4-phosphate <=> ADP + 1-Phosphatidyl-D-myo-inositol 4,5-bisphosphate (R03469, EC 2.7.1.68). Catalysed by 1-phosphatidylinositol-4-phosphate 5-kinase: 131048303, 131078991.
(3) 1-Phosphatidyl-D-myo-inositol 4,5-bisphosphate <=> D-myo-Inositol 1,4,5-trisphosphate. Reaction R03435. No gene is listed for this step.
(4) D-myo-Inositol 1,4,5-trisphosphate <=> 1D-myo-Inositol 1,3,4,5-tetrakisphosphate. Reaction R03433. No gene is listed for this step.

## CMP-KDO biosynthesis, ribulose-5P => CMP-KDO (module M00063, partly present)
(1) D-Ribulose 5-phosphate <=> D-Arabinose 5-phosphate. Reaction R01530. No gene is listed for this step.
(2) D-Arabinose 5-phosphate <=> 3-Deoxy-D-manno-octulosonate 8-phosphate. 3-Deoxy-D-manno-octulosonate 8-phosphate + Orthophosphate <=> Phosphoenolpyruvate + D-Arabinose 5-phosphate + H2O (R03254, EC 2.5.1.55). Catalysed by 2-dehydro-3-deoxyphosphooctonate aldolase (KDO 8-P synthase): 131035058.
(3) 3-Deoxy-D-manno-octulosonate 8-phosphate <=> 3-Deoxy-D-manno-octulosonate. Reaction R03350. No gene is listed for this step.
(4) 3-Deoxy-D-manno-octulosonate <=> CMP-3-deoxy-D-manno-octulosonate. CTP + 3-Deoxy-D-manno-octulosonate <=> Diphosphate + CMP-3-deoxy-D-manno-octulosonate (R03351, EC 2.7.7.38). Catalysed by 3-deoxy-manno-octulosonate cytidylyltransferase (CMP-KDO synthetase): 131068899.

## Galactose degradation, Leloir pathway, galactose => alpha-D-glucose-1P (module M00632, partly present)
(1) D-Galactose <=> alpha-D-Galactose (R10619, EC 5.1.3.3). Catalysed by aldose 1-epimerase: 131040480, 131045561.
(2) alpha-D-Galactose <=> alpha-D-Galactose 1-phosphate. Reaction R01092. No gene is listed for this step.
(3) alpha-D-Galactose 1-phosphate + UDP-glucose <=> UDP-alpha-D-galactose + D-Glucose 1-phosphate. Reaction R00955. No gene is listed for this step.
(4) UDP-alpha-D-galactose <=> UDP-glucose. UDP-glucose <=> UDP-alpha-D-galactose (R00291, EC 5.1.3.2). Catalysed by UDP-glucose 4-epimerase: 131078546.

## Pectin degradation (module M00081, partly present)
(1) Pectin <=> Pectate. Pectin + n H2O <=> n Methanol + Pectate (R02362, EC 3.1.1.11). Catalysed by pectinesterase: 131028658, 131029526, 131035017, 131035034, 131051501, 131069128, 131078779, 131078802, 131078881.
(2) Pectate <=> Digalacturonate. Pectate + H2O <=> Digalacturonate + Pectate (R02360, EC 3.2.1.15). Catalysed by polygalacturonase: 131028272, 131050728, 131050730, 131075408.
(3) Digalacturonate <=> D-Galacturonate. Reaction R07413. No gene is listed for this step.

## Melatonin biosynthesis, plants, tryptophan => serotonin => melatonin (module M00936, partly present)
(1) L-Tryptophan <=> Tryptamine. L-Tryptophan <=> Tryptamine + CO2 (R00685, EC 4.1.1.105, 4.1.1.28). Catalysed by aromatic-L-amino-acid/L-tryptophan decarboxylase: 131048782, 131048801.
(2) Tryptamine <=> Serotonin. Reaction R12659. No gene is listed for this step.
(3) Serotonin <=> N-Acetylserotonin. Reaction R02911. No gene is listed for this step.
(4) N-Acetylserotonin <=> Melatonin. S-Adenosyl-L-methionine + N-Acetylserotonin <=> S-Adenosyl-L-homocysteine + Melatonin (R03130, EC 2.1.1.4). Catalysed by caffeic acid 3-O-methyltransferase / acetylserotonin O-methyltransferase / flavone 3'-O-methyltransferase: 131031245, 131032869, 131032882, 131051828, 131054629, 131064716, 131064756, 131064778, 131066813; acetylserotonin O-methyltransferase, plant: 131032892, 131032942, 131047847, 131067874, 131067940, 131073518, 131078160, 131079351, 131872976.

## Ergothioneine biosynthesis, fungi, histidine => ergothioneine (module M01061, partly present)
(1) L-Histidine <=> Hercynine. L-Histidine + 3 S-Adenosyl-L-methionine + H+ <=> Hercynine + 3 S-Adenosyl-L-homocysteine (R01169, EC 2.1.1.44). Catalysed by L-histidine Nalpha-methyltransferase / hercynylcysteine S-oxide synthase: 131027597, 131046245.
(2) Hercynine <=> S-(Hercyn-2-yl)-L-cysteine S-oxide. Hercynine + L-Cysteine + Oxygen <=> S-(Hercyn-2-yl)-L-cysteine S-oxide + H2O (R11014, EC 1.21.3.10). Catalysed by L-histidine Nalpha-methyltransferase / hercynylcysteine S-oxide synthase: 131027597, 131046245.
(3) S-(Hercyn-2-yl)-L-cysteine S-oxide <=> Ergothioneine. Reaction R11023. No gene is listed for this step.

## GPI-anchor remodeling (module M00983, partly present)
(1) C22970 <=> C22971. C22970 + H2O <=> C22971 + Hexadecanoic acid (R13398, EC 3.-.-.-). Catalysed by GPI inositol-deacylase: 131073079.
(2) C22971 <=> C22963. Reaction R13399. No gene is listed for this step.
(3) C22963 <=> C22964. C22963 + H2O <=> C22964 + Unsaturated fatty acid (R13394, EC 3.1.1.-). Catalysed by post-GPI attachment to proteins factor 3: 131033516.
(4) C22964 <=> C22965. Reaction R13396. No gene is listed for this step.

## Further reactions
  trans-Hex-2-enoyl-CoA <=> Hexanoyl-CoA. trans-Hex-2-enoyl-CoA + NADPH + H+ <=> Hexanoyl-CoA + NADP+ (R06985, EC 1.3.1.38). Catalysed by mitochondrial enoyl-[acyl-carrier protein] reductase / trans-2-enoyl-CoA reductase: 131071601.
  trans-Oct-2-enoyl-CoA <=> Octanoyl-CoA. Octanoyl-CoA + NADP+ <=> trans-Oct-2-enoyl-CoA + NADPH + H+ (R03776, EC 1.3.1.38). Catalysed by mitochondrial enoyl-[acyl-carrier protein] reductase / trans-2-enoyl-CoA reductase: 131071601.
  trans-Dec-2-enoyl-CoA <=> Decanoyl-CoA. Decanoyl-CoA + NADP+ <=> trans-Dec-2-enoyl-CoA + NADPH + H+ (R04753, EC 1.3.1.38). Catalysed by mitochondrial enoyl-[acyl-carrier protein] reductase / trans-2-enoyl-CoA reductase: 131071601.
  2-trans-Dodecenoyl-CoA <=> Lauroyl-CoA. Lauroyl-CoA + NADP+ <=> 2-trans-Dodecenoyl-CoA + NADPH + H+ (R03856, EC 1.3.1.38). Catalysed by mitochondrial enoyl-[acyl-carrier protein] reductase / trans-2-enoyl-CoA reductase: 131071601.
  trans-Tetradec-2-enoyl-CoA <=> Tetradecanoyl-CoA. Tetradecanoyl-CoA + NADP+ <=> trans-Tetradec-2-enoyl-CoA + NADPH + H+ (R03989, EC 1.3.1.38). Catalysed by mitochondrial enoyl-[acyl-carrier protein] reductase / trans-2-enoyl-CoA reductase: 131071601.
  trans-Hexadec-2-enoyl-CoA <=> Palmitoyl-CoA. Palmitoyl-CoA + NADP+ <=> trans-Hexadec-2-enoyl-CoA + NADPH + H+ (R01278, EC 1.3.1.38). Catalysed by mitochondrial enoyl-[acyl-carrier protein] reductase / trans-2-enoyl-CoA reductase: 131071601.
  Lanosterol <=> 4,4-Dimethyl-5alpha-cholesta-8,14,24-trien-3beta-ol. Lanosterol + 3 [Reduced NADPH---hemoprotein reductase] + 3 Oxygen <=> 4,4-Dimethyl-5alpha-cholesta-8,14,24-trien-3beta-ol + Formate + 3 [Oxidized NADPH---hemoprotein reductase] + 4 H2O (R05640, EC 1.14.14.154). Catalysed by sterol 14alpha-demethylase: 131049157.
  4,4-Dimethyl-5alpha-cholesta-8,14,24-trien-3beta-ol <=> 14-Demethyllanosterol. 14-Demethyllanosterol + NADP+ <=> 4,4-Dimethyl-5alpha-cholesta-8,14,24-trien-3beta-ol + NADPH + H+ (R05639, EC 1.3.1.70). Catalysed by Delta14-sterol reductase: 131035230.
  5alpha-Cholest-8-en-3beta-ol <=> Lathosterol. Lathosterol <=> 5alpha-Cholest-8-en-3beta-ol (R03353, EC 5.3.3.5). Catalysed by cholestenol Delta-isomerase: 131029441.
  Lathosterol <=> 7-Dehydrocholesterol. Lathosterol + 2 Ferrocytochrome b5 + Oxygen + 2 H+ <=> 7-Dehydrocholesterol + 2 Ferricytochrome b5 + 2 H2O (R07215, EC 1.14.19.20). Catalysed by Delta7-sterol 5-desaturase: 131073260.
  7-Dehydrocholesterol <=> Cholesterol. Cholesterol + NAD+ <=> 7-Dehydrocholesterol + NADH + H+ (R01451, EC 1.3.1.21). Catalysed by 7-dehydrocholesterol reductase: 131060042.
  7-Dehydrocholesterol <=> Cholesterol. Cholesterol + NADP+ <=> 7-Dehydrocholesterol + NADPH + H+ (R01456, EC 1.3.1.21). Catalysed by 7-dehydrocholesterol reductase: 131060042.
  Vindoline + Catharanthine <=> 3',4'-Anhydrovinblastine (R05858). Catalysed by peroxidase PRX1: 131043930.
  13(S)-HPOT <=> (9Z,15Z)-(13S)-12,13-Epoxyoctadeca-9,11,15-trienoic acid. 13(S)-HPOT <=> (9Z,15Z)-(13S)-12,13-Epoxyoctadeca-9,11,15-trienoic acid + H2O (R07863, EC 4.2.1.92). Catalysed by hydroperoxide dehydratase: 131048244, 131048253, 131048258, 131048259, 131048644, 131053558, 131056140, 131876773.
  (9Z,15Z)-(13S)-12,13-Epoxyoctadeca-9,11,15-trienoic acid <=> (9S,13S,15Z)-12-Oxophyto-10,15-dienoate (R03402, EC 5.3.99.6). Catalysed by allene oxide cyclase: 131031600.
  (9S,13S,15Z)-12-Oxophyto-10,15-dienoate <=> (9S,13S,15Z)-12-Oxo-10,11-dihydrophyto-15-enoate. (9S,13S,15Z)-12-Oxo-10,11-dihydrophyto-15-enoate + NADP+ <=> (9S,13S,15Z)-12-Oxophyto-10,15-dienoate + NADPH + H+ (R03401, EC 1.3.1.42). Catalysed by 12-oxophytodienoic acid reductase: 131048620, 131059555, 131066985.
  (9S,13S,15Z)-12-Oxo-10,11-dihydrophyto-15-enoate <=> OPC8-CoA. ATP + (9S,13S,15Z)-12-Oxo-10,11-dihydrophyto-15-enoate + CoA <=> AMP + Diphosphate + OPC8-CoA (R07887, EC 6.2.1.-). Catalysed by OPC-8:0 CoA ligase 1: 131033678.
  OPC8-CoA <=> trans-2-Enoyl-OPC8-CoA. OPC8-CoA + FAD <=> trans-2-Enoyl-OPC8-CoA + FADH2 (R07888, EC 1.3.3.6). Catalysed by acyl-CoA oxidase: 131040223, 131075658.
  OPC6-CoA <=> trans-2-Enoyl-OPC6-CoA. OPC6-CoA + FAD <=> trans-2-Enoyl-OPC6-CoA + FADH2 (R07892, EC 1.3.3.6). Catalysed by acyl-CoA oxidase: 131040223, 131075658.
  OPC4-CoA <=> trans-2-Enoyl-OPC4-CoA. OPC4-CoA + FAD <=> trans-2-Enoyl-OPC4-CoA + FADH2 (R07896, EC 1.3.3.6). Catalysed by acyl-CoA oxidase: 131040223, 131075658.
  2-Oxoglutarate <=> L-Glutamate. L-Glutamate + NADP+ + H2O <=> 2-Oxoglutarate + Ammonia + NADPH + H+ (R00248, EC 1.4.1.3, 1.4.1.4). Catalysed by glutamate dehydrogenase (NAD(P)+): 131075674; glutamate dehydrogenase (NADP+): 131077564.
  CO2 + D-Ribulose 1,5-bisphosphate <=> 3-Phospho-D-glycerate. D-Ribulose 1,5-bisphosphate + CO2 + H2O <=> 2 3-Phospho-D-glycerate (R00024, EC 4.1.1.39). Catalysed by ribulose-bisphosphate carboxylase large chain: 131875852.
  Sedoheptulose 1,7-bisphosphate <=> Sedoheptulose 7-phosphate. Sedoheptulose 1,7-bisphosphate + H2O <=> Sedoheptulose 7-phosphate + Orthophosphate (R01845, EC 3.1.3.37). Catalysed by sedoheptulose-bisphosphatase: 131042141.
  D-Ribose 5-phosphate <=> D-Ribulose 5-phosphate (R01056, EC 5.3.1.6). Catalysed by ribose 5-phosphate isomerase A: 131061408.
  D-Ribulose 5-phosphate <=> D-Ribulose 1,5-bisphosphate. ATP + D-Ribulose 5-phosphate <=> ADP + D-Ribulose 1,5-bisphosphate (R01523, EC 2.7.1.19). Catalysed by phosphoribulokinase: 131069384.
  S-Adenosyl-L-methionine <=> S-Adenosylmethioninamine. S-Adenosyl-L-methionine + H+ <=> S-Adenosylmethioninamine + CO2 (R00178, EC 4.1.1.50). Catalysed by S-adenosylmethionine decarboxylase: 131026909.
  5'-Methylthioadenosine <=> 5-Methylthio-D-ribose. 5'-Methylthioadenosine + H2O <=> Adenine + 5-Methylthio-D-ribose (R01401, EC 3.2.2.16). Catalysed by 5'-methylthioadenosine nucleosidase: 131051198.
  S-Methyl-5-thio-D-ribose 1-phosphate <=> S-Methyl-5-thio-D-ribulose 1-phosphate (R04420, EC 5.3.1.23). Catalysed by methylthioribose-1-phosphate isomerase: 131061838.
  S-Methyl-5-thio-D-ribulose 1-phosphate <=> 2,3-Diketo-5-methylthiopentyl-1-phosphate. S-Methyl-5-thio-D-ribulose 1-phosphate <=> 2,3-Diketo-5-methylthiopentyl-1-phosphate + H2O (R07392, EC 4.2.1.109). Catalysed by methylthioribulose 1-phosphate dehydratase / enolase-phosphatase E1: 131070314.
  2,3-Diketo-5-methylthiopentyl-1-phosphate <=> 1,2-Dihydroxy-5-(methylthio)pent-1-en-3-one. 2,3-Diketo-5-methylthiopentyl-1-phosphate + H2O <=> 1,2-Dihydroxy-5-(methylthio)pent-1-en-3-one + Orthophosphate (R07395, EC 3.1.3.77). Catalysed by methylthioribulose 1-phosphate dehydratase / enolase-phosphatase E1: 131070314.
  Isocorypalmine <=> (S)-Canadine. Isocorypalmine + [Reduced NADPH---hemoprotein reductase] + Oxygen <=> (S)-Canadine + [Oxidized NADPH---hemoprotein reductase] + 2 H2O (R04400, EC 1.14.19.68). Catalysed by (S)-stylopine/(S)-canadine/(S)-nandinine synthase: 131032608, 131032609, 131034188, 131034189, 131034190, 131034192, 131044335, 131044336, 131044337, 131046129, 131046132, 131046134, 131046135, 131047207, 131060490, 131060494, 131060495, 131060496, 131060497, 131060498, 131856931, 131856932, 131856933.
  Isopentenyl phosphate <=> Isopentenyl diphosphate. ATP + Isopentenyl phosphate <=> ADP + Isopentenyl diphosphate (R10093, EC 2.7.4.26). Catalysed by isopentenyl phosphate kinase: 131047927.
  Pyruvate <=> (S)-2-Acetolactate. (S)-2-Acetolactate + CO2 <=> 2 Pyruvate (R00226, EC 2.2.1.6). Catalysed by acetolactate synthase I/II/III large subunit: 131047940; acetolactate synthase I/III small subunit: 131044215.
  (R)-2,3-Dihydroxy-3-methylbutanoate <=> 3-Methyl-2-oxobutanoic acid. (R)-2,3-Dihydroxy-3-methylbutanoate <=> 3-Methyl-2-oxobutanoic acid + H2O (R04441, EC 4.2.1.9). Catalysed by dihydroxy-acid dehydratase: 131070619.
  2-Oxobutanoate <=> (S)-2-Aceto-2-hydroxybutanoate. Pyruvate + 2-Oxobutanoate <=> (S)-2-Aceto-2-hydroxybutanoate + CO2 (R08648, EC 2.2.1.6). Catalysed by acetolactate synthase I/II/III large subunit: 131047940; acetolactate synthase I/III small subunit: 131044215.
  (R)-2,3-Dihydroxy-3-methylpentanoate <=> (S)-3-Methyl-2-oxopentanoic acid. (R)-2,3-Dihydroxy-3-methylpentanoate <=> (S)-3-Methyl-2-oxopentanoic acid + H2O (R05070, EC 4.2.1.9). Catalysed by dihydroxy-acid dehydratase: 131070619.
  alpha-D-Glucose 6-phosphate <=> beta-D-Glucose 6-phosphate (R02739, EC 5.3.1.9). Catalysed by glucose-6-phosphate isomerase: 131054810.
  3-Ketoglutaryl-[acp] methyl ester <=> 3-Hydroxyglutaryl-[acp] methyl ester. 3-Ketoglutaryl-[acp] methyl ester + NADPH + H+ <=> 3-Hydroxyglutaryl-[acp] methyl ester + NADP+ (R10116, EC 1.1.1.100). Catalysed by 3-oxoacyl-[acyl-carrier protein] reductase: 131044042, 131872238.
  3-Ketopimeloyl-[acp] methyl ester <=> 3-Hydroxypimeloyl-[acp] methyl ester. 3-Ketopimeloyl-[acp] methyl ester + NADPH + H+ <=> 3-Hydroxypimeloyl-[acp] methyl ester + NADP+ (R10120, EC 1.1.1.100). Catalysed by 3-oxoacyl-[acyl-carrier protein] reductase: 131044042, 131872238.
  (GlcNAc)3 (Man)5 (Asn)1 <=> (GlcNAc)3 (Man)3 (Asn)1. G00013 + 2 H2O <=> G00014 + 2 alpha-D-Mannose (R05984, EC 3.2.1.114). Catalysed by alpha-mannosidase II: 131065615.
  (GlcNAc)3 (Man)3 (Asn)1 <=> (GlcNAc)4 (Man)3 (Asn)1. UDP-N-acetyl-D-glucosamine + G00014 <=> UDP + G00015 (R05985, EC 2.4.1.143). Catalysed by alpha-1,6-mannosyl-glycoprotein beta-1,2-N-acetylglucosaminyltransferase: 131038531.
  (GlcNAc)4 (Man)3 (Asn)1 <=> (GlcNAc)5 (Man)3 (Asn)1. UDP-N-acetyl-D-glucosamine + G00015 <=> UDP + G00019 (R05986, EC 2.4.1.144). Catalysed by beta-1,4-mannosyl-glycoprotein beta-1,4-N-acetylglucosaminyltransferase: 131037600.
  Heparan sulfate <=> (GlcA)2 (GlcN)1 (GlcNAc)1 (LIdoA)1 (S)4. Heparan sulfate + H2O <=> Heparan sulfate + G13034 (R07811, EC 3.2.1.166). Catalysed by heparanase: 131031062, 131076196.
  5-Carboxy-2-pentenoyl-CoA <=> (3S)-3-Hydroxyadipyl-CoA. 5-Carboxy-2-pentenoyl-CoA + H2O <=> (3S)-3-Hydroxyadipyl-CoA (R06942, EC 4.2.1.17). Catalysed by enoyl-CoA hydratase: 131045740.
  L-Kynurenine <=> 3-Hydroxy-L-kynurenine. L-Kynurenine + Oxygen + NADPH + H+ <=> 3-Hydroxy-L-kynurenine + NADP+ + H2O (R01960, EC 1.14.13.9). Catalysed by kynurenine 3-monooxygenase: 131077759.
  22alpha-Hydroxy-campesterol <=> (22S)-22-Hydroxycampest-4-en-3-one. 22alpha-Hydroxy-campesterol + [Reduced NADPH---hemoprotein reductase] + Oxygen <=> (22S)-22-Hydroxycampest-4-en-3-one + [Oxidized NADPH---hemoprotein reductase] + 2 H2O (R07446, EC 1.14.19.79). Catalysed by 3beta,22alpha-dihydroxysteroid 3-dehydrogenase: 131075634.
  (22S)-22-Hydroxycampest-4-en-3-one <=> 22alpha-Hydroxy-5alpha-campestan-3-one. (22S)-22-Hydroxycampest-4-en-3-one + NADPH + H+ <=> 22alpha-Hydroxy-5alpha-campestan-3-one + NADP+ (R07447, EC 1.3.1.22). Catalysed by steroid 5-alpha-reductase: 131044729.
  6-Deoxotyphasterol <=> 6-Deoxocastasterone. 6-Deoxotyphasterol + NADPH + H+ + Oxygen <=> 6-Deoxocastasterone + NADP+ + H2O (R07474, EC 1.14.-.-). Catalysed by typhasterol/6-deoxotyphasterol 2alpha-hydroxylase: 131031366, 131043458, 131052179, 131060729, 131074351, 131079330, 131858525, 131858532, 131871348, 131873651.
  Oxaloacetate <=> Phosphoenolpyruvate. ATP + Oxaloacetate <=> ADP + Phosphoenolpyruvate + CO2 (R00341, EC 4.1.1.49). Catalysed by phosphoenolpyruvate carboxykinase (ATP): 131045550, 131068066.
  (6Z,9Z,12Z,15Z,18Z,21Z)-Tetracosahexaenoyl-CoA => (2E,6Z,9Z,12Z,15Z,18Z,21Z)-Tetracosaheptaenoyl-CoA. (6Z,9Z,12Z,15Z,18Z,21Z)-Tetracosahexaenoyl-CoA + Oxygen <=> (2E,6Z,9Z,12Z,15Z,18Z,21Z)-Tetracosaheptaenoyl-CoA + Hydrogen peroxide (R07934, EC 1.3.3.6). Catalysed by acyl-CoA oxidase: 131040223, 131075658.
  (6Z,9Z,12Z,15Z,18Z)-Tetracosapentaenoyl-CoA => (2E,6Z,9Z,12Z,15Z,18Z)-Tetracosahexaenoyl-CoA. (6Z,9Z,12Z,15Z,18Z)-Tetracosapentaenoyl-CoA + Oxygen <=> (2E,6Z,9Z,12Z,15Z,18Z)-Tetracosahexaenoyl-CoA + Hydrogen peroxide (R07950, EC 1.3.3.6). Catalysed by acyl-CoA oxidase: 131040223, 131075658.
  N-Acetyl-L-citrulline <=> L-Citrulline. N-Acetyl-L-citrulline + H2O <=> Acetate + L-Citrulline (R09107, EC 3.5.1.16). Catalysed by acetylornithine deacetylase: 131036093.
  (S)-Cheilanthifoline <=> Stylopine. (S)-Cheilanthifoline + [Reduced NADPH---hemoprotein reductase] + Oxygen <=> Stylopine + [Oxidized NADPH---hemoprotein reductase] + 2 H2O (R04690, EC 1.14.19.64). Catalysed by (S)-stylopine/(S)-canadine/(S)-nandinine synthase: 131032608, 131032609, 131034188, 131034189, 131034190, 131034192, 131044335, 131044336, 131044337, 131046129, 131046132, 131046134, 131046135, 131047207, 131060490, 131060494, 131060495, 131060496, 131060497, 131060498, 131856931, 131856932, 131856933.
  Indoleglycerol phosphate <=> Indole. Indoleglycerol phosphate <=> Indole + D-Glyceraldehyde 3-phosphate (R02340, EC 4.2.1.20). Catalysed by tryptophan synthase alpha chain: 131039425; tryptophan synthase beta chain: 131069780.
  Gibberellin A9 <=> Gibberellin A4. Gibberellin A9 + 2-Oxoglutarate + Oxygen <=> Gibberellin A4 + Succinate + CO2 (R06336, EC 1.14.11.15). Catalysed by gibberellin 3beta-dioxygenase: 131042130.
  Gibberellin A20 <=> Gibberellin A1. Gibberellin A20 + 2-Oxoglutarate + Oxygen <=> Gibberellin A1 + Succinate + CO2 (R03009, EC 1.14.11.15). Catalysed by gibberellin 3beta-dioxygenase: 131042130.
  Acetate <=> Acetyl-CoA. ATP + Acetate + CoA <=> AMP + Diphosphate + Acetyl-CoA (R00235, EC 6.2.1.1). Catalysed by acetate/butyrate---CoA ligase: 131048509.
  L-Gulono-1,4-lactone <=> L-xylo-Hexulonolactone. L-Gulono-1,4-lactone + Oxygen <=> L-xylo-Hexulonolactone + Hydrogen peroxide (R03184, EC 1.1.3.8). Catalysed by L-gulonolactone oxidase: 131055007, 131875858.
  Formate + Tetrahydrofolate <=> 10-Formyltetrahydrofolate. Tetrahydrofolate + Formate + ATP <=> ADP + Orthophosphate + 10-Formyltetrahydrofolate (R00943, EC 6.3.4.3). Catalysed by formate--tetrahydrofolate ligase: 131064882.
  5,10-Methylenetetrahydrofolate <=> 5-Methyltetrahydrofolate. 5-Methyltetrahydrofolate + NAD+ <=> 5,10-Methylenetetrahydrofolate + NADH + H+ (R07168, EC 1.5.1.54). Catalysed by methylenetetrahydrofolate reductase (NADH): 131049088.
